One subsystem of 1414851.3 (emmamglass/ProbioticsAndWomensHealth), a genome-scale metabolic model of Pelistega indica: 5 reactions and 8 genes.
The model file names no subsystems; reactions are grouped by the subsystem or pathway that their identifiers have in BiGG, VMH, KEGG or MetaCyc, so a group may be only a fragment of its pathway.
The model names genes by KEGG entries, such as our:CEQ07_00435. These are probably homologs, not this organism's own genes.

reaction | equation | compartment | EC | gene rule | PMID
GALU | Glucose-1-phosphate + UTP <-> UDP-glucose + PPi | cytosol | 2.7.7.9 | our:CEQ07_00435 | -
2,5-dioxopentanoate:NADP+ 5-oxidoreductase | 2,5-Dioxopentanoate + H2O + NADP <-> NADPH + 2-Oxoglutarate + 2 H+ | cytosol | 1.2.1.26, 1.2.1.3 | tas:TASI_1057 or asw:CVS48_10235 or hhu:AR456_00290 or mpc:Mar181_3454 | -
D-arabinitol:NAD 4-oxidoreductase | D-Lyxitol + NAD <-> D-Lyxulose + NADH + H+ | cytosol | 1.1.1.11 | psts:E05_23030 | -
D-mannonate hydro-lyase | D-Mannonate -> H2O + 2-keto-3-deoxygluconate | cytosol | 4.2.1.8 | sgl:SG1838 | -
2-Dehydro-3-deoxy-D-gluconate:NAD+ 5-oxidoreductase | 2-keto-3-deoxygluconate + NAD <-> 2,5-Diketo-3-deoxy-D-gluconate + NADH + H+ | cytosol | 1.1.1.125, 1.1.1.127 | abac:LuPra_01811 | -

Subsystem: Pentose and glucuronate interconversions